AGORA2 Escherichia coli KTE84: Folate metabolism
Organism: Escherichia coli KTE84
29 reactions and 32 genes.

1. 4-amino-4-deoxychorismate synthase (ADCS), EC 2.6.1.85
   chorismate + L-glutamine -> 4-amino-4-deoxychorismate + L-glutamate  (cytosol)
   Genes: 1182690.3.2266_22.peg or 1182690.3.3868_21.peg

2. 4-aminobenzoate synthase (ADCL), EC 4.1.3.38
   4-amino-4-deoxychorismate -> 4-Aminobenzoate + proton + Pyruvate  (cytosol)
   Genes: 1182690.3.1674.peg

3. dihydropteroate synthase (DHPS), EC 2.5.1.15
   2-Amino-4-hydroxy-6-hydroxymethyl-7,8-dihydropteridine + 4-Aminobenzoate -> Dihydropteroate + Water  (cytosol)
   Genes: (A1W3_RS03755 or WP_001592751.1) or WP_000445245.1

4. dihydrofolate synthase (DHFS), EC 6.3.2.12
   ATP + Dihydropteroate + L-glutamate -> ADP + 7,8-Dihydrofolate + proton + hydrogenphosphate  (cytosol)
   Genes: 1182690.3.2855_11_19.peg

5. dihydrofolate reductase (DHFOR2), EC 1.5.1.3
   7,8-Dihydrofolate + Nicotinamide adenine dinucleotide phosphate <-> Folate + Nicotinamide adenine dinucleotide phosphate - reduced  (cytosol)
   Genes: A1W3_RS11550 or (A1W3_RS18385 or WP_000624375.1)

6. Dihydrofolate Reductase (DHFR), EC 1.5.1.3
   7,8-Dihydrofolate + proton + Nicotinamide adenine dinucleotide phosphate - reduced <-> Nicotinamide adenine dinucleotide phosphate + 5,6,7,8-Tetrahydrofolate  (cytosol)
   Genes: 1182690.3.614_12.peg

7. 5-Formyltetrahydrofolate:L-glutamate N-formiminotransferase (5MTHFGLUNFT)
   5-formyltetrahydrofolate(2-) + L-glutamate <-> proton + N-Formyl-L-glutamate + 5,6,7,8-Tetrahydrofolate  (cytosol)
   Genes: WP_001357501.1 or A1W3_RS03220

8. TetrahydrofolateL-glutamate gamma-ligase (ADP-forming) (FPGS_tm), EC 6.3.2.17
   ATP + L-glutamate + 5,6,7,8-Tetrahydrofolate -> ADP + proton + hydrogenphosphate + Tetrahydrofolyl-[Glu](2)  (cytosol)
   Genes: 1182690.3.2855_11_19.peg

9. Glutamate formiminotransferase (EC 2.1.2.5) @ Glutamate formyltransferase (GLUFORT)
   5-Formiminotetrahydrofolate + L-glutamate <-> N-Formimidoyl-L-glutamate + proton + 5,6,7,8-Tetrahydrofolate  (cytosol)
   Genes: WP_001357501.1 or A1W3_RS03220

10. Glycine Cleavage System (GLYCL), EC 2.1.2.10
   Glycine + Nicotinamide adenine dinucleotide + 5,6,7,8-Tetrahydrofolate -> Carbon dioxide + 5,10-Methylenetetrahydrofolate + Nicotinamide adenine dinucleotide - reduced + Ammonium  (cytosol)
   Genes: A1W3_RS07015 or WP_001028626.1

11. methylenetetrahydrofolate reductase NADPH2 (METFR), EC 1.5.1.20
   5-Methyltetrahydrofolate + Nicotinamide adenine dinucleotide phosphate <-> 2 proton + 5,10-Methylenetetrahydrofolate + Nicotinamide adenine dinucleotide phosphate - reduced  (cytosol)
   Genes: A1W3_RS20850 or WP_000007515.1

12. Methylenetetrahydrofolate Dehydrogenase (NADP) (MTHFD), EC 1.5.1.5
   5,10-Methylenetetrahydrofolate + Nicotinamide adenine dinucleotide phosphate <-> 5,10-Methenyltetrahydrofolate + Nicotinamide adenine dinucleotide phosphate - reduced  (cytosol)
   Genes: A1W3_RS16190 and A1W3_RS16190

13. aminomethyltransferase (FOMETR)
   5-formyltetrahydrofolate(2-) + proton <-> Water + 5,10-Methenyltetrahydrofolate  (cytosol)
   Genes: WP_001028626.1 or A1W3_RS07015

14. Methenyltetrahydrofolate Cyclohydrolase (MTHFC), EC 3.5.4.9
   Water + 5,10-Methenyltetrahydrofolate <-> 10-Formyltetrahydrofolate + proton  (cytosol)
   Genes: A1W3_RS16190 and A1W3_RS16190

15. Folylpolyglutamate Synthetase (10Fthf) (FPGS7), EC 6.3.2.17
   10-Formyltetrahydrofolate + ATP + 4 L-glutamate -> 10-formyltetrahydrofolate-[Glu](5) + ADP + 3 Water + proton + hydrogenphosphate  (cytosol)
   Genes: A1W3_RS07765 and A1W3_RS07765

16. formyltetrahydrofolate deformylase (FTHFD), EC 3.5.1.10
   10-Formyltetrahydrofolate + Water -> Formate + proton + 5,6,7,8-Tetrahydrofolate  (cytosol)
   Genes: A1W3_RS12760 or WP_000555849.1

17. rxn03005 (THFHL)
   N2-Formyl-N1-(5-phospho-D-ribosyl)glycinamide + 2 proton + 5,6,7,8-Tetrahydrofolate <-> N1-(5-Phospho-D-ribosyl)glycinamide + Water + 5,10-Methenyltetrahydrofolate  (cytosol)
   Genes: WP_001028626.1 or A1W3_RS07015

18. dihydropteroate synthase (FOLD3), EC 2.5.1.15
   2-Amino-4-hydroxy-6-hydroxymethyl-7,8-dihydropteridine diphosphate + 4-Aminobenzoate -> Dihydropteroate + Diphosphate  (cytosol)
   Genes: 1182690.3.3700.peg

19. alkaline phosphatase (Dihydroneopterin) (AKP1), EC 3.1.3.1
   7,8-dihydroneopterin 3-triphosphate(4-) + 3 Water -> Dihydroneopterin + 2 proton + 3 hydrogenphosphate  (cytosol)
   Genes: WP_001591608.1 or A1W3_RS16905

20. dihydroneopterin aldolase (DHNPA), EC 4.1.2.25
   Dihydroneopterin -> 2-Amino-4-hydroxy-6-hydroxymethyl-7,8-dihydropteridine + glycolaldehyde  (cytosol)
   Genes: 1182690.3.3587_7.peg

21. 2-amino-4-hydroxy-6-hydroxymethyldihydropteridine diphosphokinase (HPPK), EC 2.7.6.3
   2-Amino-4-hydroxy-6-hydroxymethyl-7,8-dihydropteridine + ATP -> 2-Amino-4-hydroxy-6-hydroxymethyl-7,8-dihydropteridine diphosphate + AMP + proton  (cytosol)
   Genes: 1182690.3.723.peg

22. Meso-diaminopimelate D-dehydrogenase (DAPMDH), EC 1.4.1.16
   meso-2,6-Diaminoheptanedioate + Water + Nicotinamide adenine dinucleotide phosphate <-> proton + L-2-Amino-6-oxopimelate + Nicotinamide adenine dinucleotide phosphate - reduced + Ammonium  (cytosol)
   Genes: 1182690.3.3346.peg

23. Dihydroneopterin triphosphate pyrophosphatase (DNTPPA), EC 3.6.1.-
   7,8-dihydroneopterin 3-triphosphate(4-) + Water -> Dihydroneopterin monophosphate + proton + Diphosphate  (cytosol)

24. Dihydroneopterin monophosphate dephosphorylase (DNMPPA), EC 3.6.1.-
   Dihydroneopterin monophosphate + Water -> Dihydroneopterin + hydrogenphosphate  (cytosol)

25. 5-Formethyltetrahydrofolate Cyclo-Ligase (FTHFCL), EC 6.3.3.2
   5-formyltetrahydrofolate(2-) + ATP -> ADP + 5,10-Methenyltetrahydrofolate + hydrogenphosphate  (cytosol)
   Genes: A1W3_RS05145 or WP_024196496.1

26. GTP 7, 8-8, 9-Dihydrolase (r0120), EC 3.5.4.16
   GTP + Water -> Formamidopyrimidine nucleoside triphosphate  (cytosol)
   Genes: A1W3_RS08560 or (A1W3_RS01020 or WP_001592948.1)

27. Formamidopyrimidine Nucleoside Triphosphate 7, 8-8, 9-Dihydrolase (r0775), EC 3.5.4.16
   Formamidopyrimidine nucleoside triphosphate + Water -> 2,5-Diaminopyrimidine nucleoside triphosphate + Formate + proton  (cytosol)
   Genes: A1W3_RS08560 or (WP_001592948.1 or A1W3_RS01020)

28. GTP 7, 8-8, 9-Dihydrolase (r0777), EC 3.5.4.16
   2,5-Diaminopyrimidine nucleoside triphosphate -> 2,5-Diamino-6-(5-triphosphoryl-3,4-trihydroxy-2-oxopentyl)- amino-4-oxopyrimidine  (cytosol)
   Genes: A1W3_RS08560 or (WP_001592948.1 or A1W3_RS01020)

29. 2-Amino-4-Hydroxy-6- (Erythro-1, 2, 3-Trihydroxypropyl) Dihydropteridine Triphosphate 7, 8-8, 9-Dihydrolase (r0708), EC 3.5.4.16
   7,8-dihydroneopterin 3-triphosphate(4-) + Water -> 2,5-Diamino-6-(5-triphosphoryl-3,4-trihydroxy-2-oxopentyl)- amino-4-oxopyrimidine  (cytosol)
   Genes: A1W3_RS08560 or (WP_001592948.1 or A1W3_RS01020)

Genes: WP_001357501.1, A1W3_RS03220, 1182690.3.1674.peg, 1182690.3.2266_22.peg, 1182690.3.3868_21.peg, WP_001591608.1, A1W3_RS16905, 1182690.3.3346.peg, A1W3_RS11550, A1W3_RS18385, WP_000624375.1, 1182690.3.614_12.peg, 1182690.3.2855_11_19.peg, 1182690.3.3587_7.peg, A1W3_RS03755, WP_001592751.1, WP_000445245.1, 1182690.3.3700.peg, WP_001028626.1, A1W3_RS07015, A1W3_RS07765, A1W3_RS05145, WP_024196496.1, A1W3_RS12760, WP_000555849.1, 1182690.3.723.peg, A1W3_RS20850, WP_000007515.1, A1W3_RS16190, A1W3_RS08560, A1W3_RS01020, WP_001592948.1